ModelinRefCondition_dgdg182_9_12_c (bgoli/cbmpy-dev): Exchange and demand reactions
Organism: an organism or community that the file does not name
61 reactions.

Boundary reactions, cytosol, both ways: DNA; Cyanophycin (multi-Larginyl-poli [L--aspartic acid]) polimer (n); Growing PHB granule; N1-(alpha-D-ribosyl)-5,6-dimethylbenzimidazole.
Boundary reactions, extracellular space, both ways: Phosphate; Fe3+; potassium; Sulfate; H2O; Cu2+; Fe2+; magnesium; Bicarbonate; O2; Sodium; Mn2+; Molybdate; Nitrate; nickel; Calcium; Co2+; H+; Zinc.
Boundary reactions, extracellular space, leaves the system: L-Alanine; L-Glutamate; L-Lysine; Glycine; Ammonium; L-Malate; Succinate; Spermidine; L-Histidine; Cyanate; H2; Pyruvate; L-Leucine; Acetate; Citrate; L-Serine; L-Glutamine; butane-2,3-diol; Putrescine; L-Arginine; D-Glucose; Fumarate; L-Proline; Ethanol; Urea; D-Fructose; CO2; Carbon monoxide; Sucrose; 2-Oxoglutarate; 2-(beta-D-Glucosyl)-sn-glycerol.
Boundary reactions, cytosol, leaves the system: Glycogen; Digalactosyl-diacylglycerol(n-C18_2); 5-Methylthio-5-deoxy-D-ribulose 1-phosphate; PHB granule; DNA 5-methylcytosine; Cyanophycin (multi-Larginyl-poli [L--aspartic acid]) polimer (n+2).
Boundary reactions, extracellular space, enters the system: Photon.